One subsystem of iCN718 strain model 470.774, a genome-scale metabolic model of Acinetobacter baumannii strain 470.774: 3 reactions and 1 gene.

- L-Alanine [extracellular space] + ATP C10H12N5O13P3 [cytosol] + H2O [cytosol] → ADP C10H12N5O10P2 [cytosol] + L-Alanine [cytosol] + H+ [cytosol] + Phosphate [cytosol]. L-alanine transport via ABC system, no gene assigned.
- L-Alanine [extracellular space] + H+ [extracellular space] → L-Alanine [cytosol] + H+ [cytosol]. L alanine reversible transport via proton symport, no gene assigned.
- L-Alanine [extracellular space] + Sodium [extracellular space] → L-Alanine [cytosol] + Sodium [cytosol]. Alanine-Sodium symporter, encoded by ABAYE0689.

Subsystem: ALA transport